Reactions with no subsystem in Saccharomyces cerevisiae S288C (part 59 of 132)
Subsystem of modelSCE_BGL (edkerk/pcSecYeastSpecies), a genome-scale metabolic model of Saccharomyces cerevisiae S288C. It holds 21256 reactions and 874 genes.

11321. YOL013C sec Cue1p Ubc6p Ubc7p Hrd1p Hrd3p Der1p complex (YOL013C_ERADM_sec_Cue1p_Ubc6p_Ubc7p_Hrd1p_Hrd3p_Der1p_complex)
   YOL013C_misf_G4 => YOL013C_misf_G5  (endoplasmic reticulum)

11322. YOL013C_ERADM2_sec_Cue1p_Ubc6p_Ubc7p_Doa10p_complex
   YOL013C_misf_G4 => YOL013C_misf_G5  (endoplasmic reticulum)

11323. YOL013C_cycle_accumulation
   YOL013C_misf => YOL013C_misf2  (endoplasmic reticulum)

11324. YOL013C cycle accumulation sec acc kar2p complex (YOL013C_cycle_accumulation_sec_acc_Kar2p_complex)
   140 H2O + 140 ATP + YOL013C_misf2 => 140 H+ + 140 phosphate + 140 ADP + YOL013C_misfolding_acc  (endoplasmic reticulum)

11325. YOL013C ERAD sec Dsk2p Rad23p Uba1p complex (YOL013C_ERAD7C_sec_Dsk2p_Rad23p_Uba1p_complex)
   YOL013C_misf_G6 => YOL013C_misfolding  (cytoplasm)

11326. YOL013C_degradation_misfolding_c
   YOL013C_misfolding => YOL013C_subunit  (cytoplasm)

11327. r_YOL013C_subunit_degradation
   689 H2O + 689 ATP + YOL013C_subunit => 689 H+ + 689 phosphate + 26 L-glutamate + 14 L-methionine + 13 L-alanine + 26 L-glutamine + 689 ADP + 36 L-aspartate + 17 L-glycine + 19 L-arginine + 32 L-asparagine + 41 L-serine + 9 L-cysteine + 14 L-histidine + 40 L-isoleucine + 18 L-proline + 50 L-threonine + 9 L-tryptophan + 12 L-tyrosine + 68 L-leucine + 26 L-lysine + 32 L-phenylalanine + 29 L-valine  (cytoplasm)

11328. YOL013C_COPII_TransM_ERGL1B_sec_Sec12p_Sar1p_Sec23p_Sec24p_Bet1p_Bos1p_complex Pre budding complex forming for soluble proteins (YOL013C_COPII_TransM_ERGL1B_sec_Sec12p_Sar1p_Sec23p_Sec24p_Bet1p_Bos1p_complex)
   H2O + GTP + YOL013C => H+ + phosphate + GDP + YOL013C_COP_coated  (endoplasmic reticulum)

11329. YOL013C Mature (YOL013C_Mature)
   YOL013C => YOL013C_mature  (Golgi)

11330. YOL031C_degradation_misfolding_c
   YOL031C_misfolding => YOL031C_subunit  (cytoplasm)

11331. r_YOL031C_subunit_degradation
   522 H2O + 522 ATP + YOL031C_subunit => 522 H+ + 522 phosphate + 32 L-glutamate + 9 L-methionine + 15 L-alanine + 14 L-glutamine + 522 ADP + 30 L-aspartate + 14 L-glycine + 19 L-arginine + 37 L-asparagine + 37 L-serine + 4 L-cysteine + 11 L-histidine + 35 L-isoleucine + 15 L-proline + 15 L-threonine + 4 L-tryptophan + 9 L-tyrosine + 45 L-leucine + 27 L-lysine + 18 L-phenylalanine + 13 L-valine  (cytoplasm)

11332. YOL031C M8 GLNG Golgi N linked glycosylation I sec Och1p complex (YOL031C_GLNG_Golgi_N_linked_glycosylation_I_sec_Och1p_complex)
   6 GDP-alpha-D-mannose + YOL031C_M8 => 6 GDP + YOL031C_M8_GNG_G1  (Golgi)

11333. YOL031C M8 GLNG Golgi N linked glycosylation II sec MPOLI complex (YOL031C_GLNG_Golgi_N_linked_glycosylation_II_sec_MPOLI_complex)
   54 GDP-alpha-D-mannose + YOL031C_M8_GNG_G1 => 54 GDP + YOL031C_M8_GNG_G2  (Golgi)

11334. YOL031C M8 GLNG Golgi N linked glycosylation III sec MPoLII complex (YOL031C_GLNG_Golgi_N_linked_glycosylation_III_sec_MPoLII_complex)
   180 GDP-alpha-D-mannose + YOL031C_M8_GNG_G2 => 180 GDP + YOL031C_M8_GNG_G3  (Golgi)

11335. YOL031C M8 GLNG Golgi N linked glycosylation II sec Mnn1p Mnn2p Mnn5p complex (YOL031C_GLNG_Golgi_N_linked_glycosylation_II_sec_Mnn1p_Mnn2p_Mnn5p_complex)
   6 GDP-alpha-D-mannose + YOL031C_M8_GNG_G3 => 6 GDP + YOL031C_M8_GNG_G4  (Golgi)

11336. YOL031C_M8_GNG_G4 Mature (YOL031C_Mature)
   YOL031C_M8_GNG_G4 => YOL031C_M8_GNG_G4_mature  (Golgi)

11337. YOL031C_M8_GNG_G4_mature_GLER3_final demand (YOL031C_GLER3_Final_demand)
   YOL031C_mature => YOL031C_folding  (endoplasmic reticulum)

11338. YOR036W ERAD misfold sec Kar2p complex (YOR036W_misfold_ERAD_sec_Kar2p_complex)
   7 H2O + 7 ATP + YOR036W => 7 H+ + 7 phosphate + 7 ADP + YOR036W_misf  (endoplasmic reticulum)

11339. YOR036W_ERAD2B
   YOR036W_misf => YOR036W_misf_G1  (endoplasmic reticulum)

11340. YOR036W_ER no real function3 (YOR036W_ERAD3B)
   YOR036W_misf_G1 => YOR036W_misf_G2  (endoplasmic reticulum)

11341. YOR036W_ER no real function4 (YOR036W_ERAD4B)
   YOR036W_misf_G2 => YOR036W_misf_G3  (endoplasmic reticulum)

11342. YOR036W_GPImisfoldII (YOR036W_ERAD5B)
   YOR036W_misf_G3 => YOR036W_misf_G4  (endoplasmic reticulum)

11343. YOR036W_Survaliancecplx formation of misfoled protein_Yos9p_Hrd3p_Hrd1p_Usa1p_Der1p (YOR036W_ERADL_sec_Cue1p_Ubc6p_Ubc7p_Yos9p_Hrd1p_Hrd3p_Der1p_Usa1p_complex)
   YOR036W_misf_G4 => YOR036W_misf_G5  (endoplasmic reticulum)

11344. YOR036W_cycle_accumulation
   YOR036W_misf => YOR036W_misf2  (endoplasmic reticulum)

11345. YOR036W cycle accumulation sec acc kar2p complex (YOR036W_cycle_accumulation_sec_acc_Kar2p_complex)
   70 H2O + 70 ATP + YOR036W_misf2 => 70 H+ + 70 phosphate + 70 ADP + YOR036W_misfolding_acc  (endoplasmic reticulum)

11346. YOR036W ERAD sec Dsk2p Rad23p Uba1p complex (YOR036W_ERAD7C_sec_Dsk2p_Rad23p_Uba1p_complex)
   YOR036W_misf_G6 => YOR036W_misfolding  (cytoplasm)

11347. YOR036W_degradation_misfolding_c
   YOR036W_misfolding => YOR036W_subunit  (cytoplasm)

11348. r_YOR036W_subunit_degradation
   374 H2O + 374 ATP + YOR036W_subunit => 374 H+ + 374 phosphate + 31 L-glutamate + 8 L-methionine + 18 L-alanine + 23 L-glutamine + 374 ADP + 16 L-aspartate + 12 L-glycine + 18 L-arginine + 16 L-asparagine + 23 L-serine + 24 L-isoleucine + 3 L-proline + 13 L-threonine + 2 L-tryptophan + 5 L-tyrosine + 24 L-leucine + 18 L-lysine + 14 L-phenylalanine + 21 L-valine  (cytoplasm)

11349. YOR036W_COPII_TransM_ERGL1B_sec_Sec12p_Sar1p_Sec23p_Sec24p_Bet1p_Bos1p_complex Pre budding complex forming for soluble proteins (YOR036W_COPII_TransM_ERGL1B_sec_Sec12p_Sar1p_Sec23p_Sec24p_Bet1p_Bos1p_complex)
   H2O + GTP + YOR036W => H+ + phosphate + GDP + YOR036W_COP_coated  (endoplasmic reticulum)

11350. YOR036W Mature (YOR036W_Mature)
   YOR036W => YOR036W_mature  (Golgi)

11351. YOR069W ERAD misfold sec Kar2p complex (YOR069W_misfold_ERAD_sec_Kar2p_complex)
   17 H2O + 17 ATP + YOR069W => 17 H+ + 17 phosphate + 17 ADP + YOR069W_misf  (endoplasmic reticulum)

11352. YOR069W_ERAD2B
   YOR069W_misf => YOR069W_misf_G1  (endoplasmic reticulum)

11353. YOR069W_ER no real function3 (YOR069W_ERAD3B)
   YOR069W_misf_G1 => YOR069W_misf_G2  (endoplasmic reticulum)

11354. YOR069W_ER no real function4 (YOR069W_ERAD4B)
   YOR069W_misf_G2 => YOR069W_misf_G3  (endoplasmic reticulum)

11355. YOR069W_GPImisfoldII (YOR069W_ERAD5B)
   YOR069W_misf_G3 => YOR069W_misf_G4  (endoplasmic reticulum)

11356. YOR069W_Survaliancecplx formation of misfoled protein_Yos9p_Hrd3p_Hrd1p_Usa1p_Der1p (YOR069W_ERADL_sec_Cue1p_Ubc6p_Ubc7p_Yos9p_Hrd1p_Hrd3p_Der1p_Usa1p_complex)
   YOR069W_misf_G4 => YOR069W_misf_G5  (endoplasmic reticulum)

11357. YOR069W_cycle_accumulation
   YOR069W_misf => YOR069W_misf2  (endoplasmic reticulum)

11358. YOR069W cycle accumulation sec acc kar2p complex (YOR069W_cycle_accumulation_sec_acc_Kar2p_complex)
   170 H2O + 170 ATP + YOR069W_misf2 => 170 H+ + 170 phosphate + 170 ADP + YOR069W_misfolding_acc  (endoplasmic reticulum)

11359. YOR069W ERAD sec Dsk2p Rad23p Uba1p complex (YOR069W_ERAD7C_sec_Dsk2p_Rad23p_Uba1p_complex)
   YOR069W_misf_G6 => YOR069W_misfolding  (cytoplasm)

11360. YOR069W_degradation_misfolding_c
   YOR069W_misfolding => YOR069W_subunit  (cytoplasm)

11361. r_YOR069W_subunit_degradation
   877 H2O + 877 ATP + YOR069W_subunit => 877 H+ + 877 phosphate + 70 L-glutamate + 12 L-methionine + 39 L-alanine + 27 L-glutamine + 877 ADP + 46 L-aspartate + 29 L-glycine + 32 L-arginine + 44 L-asparagine + 70 L-serine + 2 L-cysteine + 9 L-histidine + 36 L-isoleucine + 25 L-proline + 35 L-threonine + 6 L-tryptophan + 12 L-tyrosine + 60 L-leucine + 59 L-lysine + 32 L-phenylalanine + 31 L-valine  (cytoplasm)

11362. YOR069W_s_COPII_normal_ERGL1A_sec_Sec12p_Sar1p_Sec23p_Sec24p_Erv29p_Bet1p_Bos1p_complex Pre budding complex forming for soluble proteins (YOR069W_COPII_normal_ERGL1A_sec_Sec12p_Sar1p_Sec23p_Sec24p_Erv29p_Bet1p_Bos1p_complex)
   H2O + GTP + YOR069W => H+ + phosphate + GDP + YOR069W_COP_coated  (endoplasmic reticulum)

11363. YOR069W Mature (YOR069W_Mature)
   YOR069W => YOR069W_mature  (Golgi)

11364. YOR085W ERAD misfold sec Kar2p complex (YOR085W_misfold_ERAD_sec_Kar2p_complex)
   9 H2O + 9 ATP + YOR085W => 9 H+ + 9 phosphate + 9 ADP + YOR085W_misf  (endoplasmic reticulum)

11365. YOR085W_ERAD2B
   YOR085W_misf => YOR085W_misf_G1  (endoplasmic reticulum)

11366. YOR085W_ER no real function3 (YOR085W_ERAD3B)
   YOR085W_misf_G1 => YOR085W_misf_G2  (endoplasmic reticulum)

11367. YOR085W_ER no real function4 (YOR085W_ERAD4B)
   YOR085W_misf_G2 => YOR085W_misf_G3  (endoplasmic reticulum)

11368. YOR085W_GPImisfoldII (YOR085W_ERAD5B)
   YOR085W_misf_G3 => YOR085W_misf_G4  (endoplasmic reticulum)

11369. YOR085W sec Cue1p Ubc6p Ubc7p Hrd1p Hrd3p Der1p complex (YOR085W_ERADM_sec_Cue1p_Ubc6p_Ubc7p_Hrd1p_Hrd3p_Der1p_complex)
   YOR085W_misf_G4 => YOR085W_misf_G5  (endoplasmic reticulum)

11370. YOR085W_ERADM2_sec_Cue1p_Ubc6p_Ubc7p_Doa10p_complex
   YOR085W_misf_G4 => YOR085W_misf_G5  (endoplasmic reticulum)

11371. YOR085W_cycle_accumulation
   YOR085W_misf => YOR085W_misf2  (endoplasmic reticulum)

11372. YOR085W cycle accumulation sec acc kar2p complex (YOR085W_cycle_accumulation_sec_acc_Kar2p_complex)
   90 H2O + 90 ATP + YOR085W_misf2 => 90 H+ + 90 phosphate + 90 ADP + YOR085W_misfolding_acc  (endoplasmic reticulum)

11373. YOR085W ERAD sec Dsk2p Rad23p Uba1p complex (YOR085W_ERAD7C_sec_Dsk2p_Rad23p_Uba1p_complex)
   YOR085W_misf_G6 => YOR085W_misfolding  (cytoplasm)

11374. YOR085W_degradation_misfolding_c
   YOR085W_misfolding => YOR085W_subunit  (cytoplasm)

11375. r_YOR085W_subunit_degradation
   426 H2O + 426 ATP + YOR085W_subunit => 426 H+ + 426 phosphate + 12 L-glutamate + 9 L-methionine + 24 L-alanine + 13 L-glutamine + 426 ADP + 12 L-aspartate + 7 L-glycine + 7 L-arginine + 13 L-asparagine + 32 L-serine + 4 L-cysteine + 6 L-histidine + 35 L-isoleucine + 20 L-proline + 22 L-threonine + 3 L-tryptophan + 9 L-tyrosine + 33 L-leucine + 21 L-lysine + 30 L-phenylalanine + 17 L-valine  (cytoplasm)

11376. YOR085W_COPII_TransM_ERGL1B_sec_Sec12p_Sar1p_Sec23p_Sec24p_Bet1p_Bos1p_complex Pre budding complex forming for soluble proteins (YOR085W_COPII_TransM_ERGL1B_sec_Sec12p_Sar1p_Sec23p_Sec24p_Bet1p_Bos1p_complex)
   H2O + GTP + YOR085W => H+ + phosphate + GDP + YOR085W_COP_coated  (endoplasmic reticulum)

11377. YOR085W Mature (YOR085W_Mature)
   YOR085W => YOR085W_mature  (Golgi)

11378. YOR103C ERAD misfold sec Kar2p complex (YOR103C_misfold_ERAD_sec_Kar2p_complex)
   3 H2O + 3 ATP + YOR103C => 3 H+ + 3 phosphate + 3 ADP + YOR103C_misf  (endoplasmic reticulum)

11379. YOR103C_ERAD2B
   YOR103C_misf => YOR103C_misf_G1  (endoplasmic reticulum)

11380. YOR103C_ER no real function3 (YOR103C_ERAD3B)
   YOR103C_misf_G1 => YOR103C_misf_G2  (endoplasmic reticulum)

11381. YOR103C_ER no real function4 (YOR103C_ERAD4B)
   YOR103C_misf_G2 => YOR103C_misf_G3  (endoplasmic reticulum)

11382. YOR103C_GPImisfoldII (YOR103C_ERAD5B)
   YOR103C_misf_G3 => YOR103C_misf_G4  (endoplasmic reticulum)

11383. YOR103C sec Cue1p Ubc6p Ubc7p Hrd1p Hrd3p Der1p complex (YOR103C_ERADM_sec_Cue1p_Ubc6p_Ubc7p_Hrd1p_Hrd3p_Der1p_complex)
   YOR103C_misf_G4 => YOR103C_misf_G5  (endoplasmic reticulum)

11384. YOR103C_ERADM2_sec_Cue1p_Ubc6p_Ubc7p_Doa10p_complex
   YOR103C_misf_G4 => YOR103C_misf_G5  (endoplasmic reticulum)

11385. YOR103C_cycle_accumulation
   YOR103C_misf => YOR103C_misf2  (endoplasmic reticulum)

11386. YOR103C cycle accumulation sec acc kar2p complex (YOR103C_cycle_accumulation_sec_acc_Kar2p_complex)
   30 H2O + 30 ATP + YOR103C_misf2 => 30 H+ + 30 phosphate + 30 ADP + YOR103C_misfolding_acc  (endoplasmic reticulum)

11387. YOR103C ERAD sec Dsk2p Rad23p Uba1p complex (YOR103C_ERAD7C_sec_Dsk2p_Rad23p_Uba1p_complex)
   YOR103C_misf_G6 => YOR103C_misfolding  (cytoplasm)

11388. YOR103C_degradation_misfolding_c
   YOR103C_misfolding => YOR103C_subunit  (cytoplasm)

11389. r_YOR103C_subunit_degradation
   169 H2O + 169 ATP + YOR103C_subunit => 169 H+ + 169 phosphate + 3 L-glutamate + 3 L-methionine + 11 L-alanine + 5 L-glutamine + 169 ADP + 3 L-aspartate + 4 L-glycine + 4 L-arginine + 6 L-asparagine + 8 L-serine + 5 L-cysteine + 2 L-histidine + 12 L-isoleucine + 5 L-proline + 8 L-threonine + 2 L-tyrosine + 16 L-leucine + 9 L-lysine + 17 L-phenylalanine + 8 L-valine  (cytoplasm)

11390. YOR103C_COPII_TransM_ERGL1B_sec_Sec12p_Sar1p_Sec23p_Sec24p_Bet1p_Bos1p_complex Pre budding complex forming for soluble proteins (YOR103C_COPII_TransM_ERGL1B_sec_Sec12p_Sar1p_Sec23p_Sec24p_Bet1p_Bos1p_complex)
   H2O + GTP + YOR103C => H+ + phosphate + GDP + YOR103C_COP_coated  (endoplasmic reticulum)

11391. YOR103C Mature (YOR103C_Mature)
   YOR103C => YOR103C_mature  (Golgi)

11392. YOR103C_mature_GLER3_final demand (YOR103C_GLER3_Final_demand)
   YOR103C_mature => YOR103C_folding  (endoplasmic reticulum)

11393. YOR106W ERAD misfold sec Kar2p complex (YOR106W_misfold_ERAD_sec_Kar2p_complex)
   7 H2O + 7 ATP + YOR106W => 7 H+ + 7 phosphate + 7 ADP + YOR106W_misf  (endoplasmic reticulum)

11394. YOR106W_ERAD2B
   YOR106W_misf => YOR106W_misf_G1  (endoplasmic reticulum)

11395. YOR106W_ER no real function3 (YOR106W_ERAD3B)
   YOR106W_misf_G1 => YOR106W_misf_G2  (endoplasmic reticulum)

11396. YOR106W_ER no real function4 (YOR106W_ERAD4B)
   YOR106W_misf_G2 => YOR106W_misf_G3  (endoplasmic reticulum)

11397. YOR106W_GPImisfoldII (YOR106W_ERAD5B)
   YOR106W_misf_G3 => YOR106W_misf_G4  (endoplasmic reticulum)

11398. YOR106W_Survaliancecplx formation of misfoled protein_Yos9p_Hrd3p_Hrd1p_Usa1p_Der1p (YOR106W_ERADL_sec_Cue1p_Ubc6p_Ubc7p_Yos9p_Hrd1p_Hrd3p_Der1p_Usa1p_complex)
   YOR106W_misf_G4 => YOR106W_misf_G5  (endoplasmic reticulum)

11399. YOR106W_cycle_accumulation
   YOR106W_misf => YOR106W_misf2  (endoplasmic reticulum)

11400. YOR106W cycle accumulation sec acc kar2p complex (YOR106W_cycle_accumulation_sec_acc_Kar2p_complex)
   70 H2O + 70 ATP + YOR106W_misf2 => 70 H+ + 70 phosphate + 70 ADP + YOR106W_misfolding_acc  (endoplasmic reticulum)

11401. YOR106W ERAD sec Dsk2p Rad23p Uba1p complex (YOR106W_ERAD7C_sec_Dsk2p_Rad23p_Uba1p_complex)
   YOR106W_misf_G6 => YOR106W_misfolding  (cytoplasm)

11402. YOR106W_degradation_misfolding_c
   YOR106W_misfolding => YOR106W_subunit  (cytoplasm)

11403. r_YOR106W_subunit_degradation
   367 H2O + 367 ATP + YOR106W_subunit => 367 H+ + 367 phosphate + 26 L-glutamate + 4 L-methionine + 9 L-alanine + 35 L-glutamine + 367 ADP + 11 L-aspartate + 10 L-glycine + 13 L-arginine + 16 L-asparagine + 26 L-serine + 4 L-cysteine + 10 L-histidine + 23 L-isoleucine + 8 L-proline + 16 L-threonine + 4 L-tyrosine + 25 L-leucine + 22 L-lysine + 8 L-phenylalanine + 14 L-valine  (cytoplasm)

11404. YOR106W_COPII_TransM_ERGL1B_sec_Sec12p_Sar1p_Sec23p_Sec24p_Bet1p_Bos1p_complex Pre budding complex forming for soluble proteins (YOR106W_COPII_TransM_ERGL1B_sec_Sec12p_Sar1p_Sec23p_Sec24p_Bet1p_Bos1p_complex)
   H2O + GTP + YOR106W => H+ + phosphate + GDP + YOR106W_COP_coated  (endoplasmic reticulum)

11405. YOR106W Mature (YOR106W_Mature)
   YOR106W => YOR106W_mature  (Golgi)

11406. YOR115C ERAD misfold sec Kar2p complex (YOR115C_misfold_ERAD_sec_Kar2p_complex)
   7 H2O + 7 ATP + YOR115C => 7 H+ + 7 phosphate + 7 ADP + YOR115C_misf  (endoplasmic reticulum)

11407. YOR115C_ERAD2B
   YOR115C_misf => YOR115C_misf_G1  (endoplasmic reticulum)

11408. YOR115C_ER no real function3 (YOR115C_ERAD3B)
   YOR115C_misf_G1 => YOR115C_misf_G2  (endoplasmic reticulum)

11409. YOR115C_ER no real function4 (YOR115C_ERAD4B)
   YOR115C_misf_G2 => YOR115C_misf_G3  (endoplasmic reticulum)

11410. YOR115C_GPImisfoldII (YOR115C_ERAD5B)
   YOR115C_misf_G3 => YOR115C_misf_G4  (endoplasmic reticulum)

11411. YOR115C_Survaliancecplx formation of misfoled protein_Yos9p_Hrd3p_Hrd1p_Usa1p_Der1p (YOR115C_ERADL_sec_Cue1p_Ubc6p_Ubc7p_Yos9p_Hrd1p_Hrd3p_Der1p_Usa1p_complex)
   YOR115C_misf_G4 => YOR115C_misf_G5  (endoplasmic reticulum)

11412. YOR115C_cycle_accumulation
   YOR115C_misf => YOR115C_misf2  (endoplasmic reticulum)

11413. YOR115C cycle accumulation sec acc kar2p complex (YOR115C_cycle_accumulation_sec_acc_Kar2p_complex)
   70 H2O + 70 ATP + YOR115C_misf2 => 70 H+ + 70 phosphate + 70 ADP + YOR115C_misfolding_acc  (endoplasmic reticulum)

11414. YOR115C ERAD sec Dsk2p Rad23p Uba1p complex (YOR115C_ERAD7C_sec_Dsk2p_Rad23p_Uba1p_complex)
   YOR115C_misf_G6 => YOR115C_misfolding  (cytoplasm)

11415. YOR115C_degradation_misfolding_c
   YOR115C_misfolding => YOR115C_subunit  (cytoplasm)

11416. r_YOR115C_subunit_degradation
   348 H2O + 348 ATP + YOR115C_subunit => 348 H+ + 348 phosphate + 22 L-glutamate + 10 L-methionine + 7 L-alanine + 17 L-glutamine + 348 ADP + 12 L-aspartate + 13 L-glycine + 12 L-arginine + 17 L-asparagine + 24 L-serine + 2 L-cysteine + 8 L-histidine + 24 L-isoleucine + 13 L-proline + 9 L-threonine + L-tryptophan + 7 L-tyrosine + 27 L-leucine + 17 L-lysine + 12 L-phenylalanine + 15 L-valine  (cytoplasm)

11417. YOR115C_s_COPII_normal_ERGL1A_sec_Sec12p_Sar1p_Sec23p_Sec24p_Erv29p_Bet1p_Bos1p_complex Pre budding complex forming for soluble proteins (YOR115C_COPII_normal_ERGL1A_sec_Sec12p_Sar1p_Sec23p_Sec24p_Erv29p_Bet1p_Bos1p_complex)
   H2O + GTP + YOR115C => H+ + phosphate + GDP + YOR115C_COP_coated  (endoplasmic reticulum)

11418. YOR115C Mature (YOR115C_Mature)
   YOR115C => YOR115C_mature  (Golgi)

11419. YOR115C mature transportFromGolgiToOthercompartment (YOR115C_transportFromGolgiToOthercompartment)
   YOR115C_mature => YOR115C_folding  (Golgi)

11420. YOR254C ERAD misfold sec Kar2p complex (YOR254C_misfold_ERAD_sec_Kar2p_complex)
   17 H2O + 17 ATP + YOR254C => 17 H+ + 17 phosphate + 17 ADP + YOR254C_misf  (endoplasmic reticulum)

11421. YOR254C_ERAD2B
   YOR254C_misf => YOR254C_misf_G1  (endoplasmic reticulum)

11422. YOR254C_ER no real function3 (YOR254C_ERAD3B)
   YOR254C_misf_G1 => YOR254C_misf_G2  (endoplasmic reticulum)

11423. YOR254C_ER no real function4 (YOR254C_ERAD4B)
   YOR254C_misf_G2 => YOR254C_misf_G3  (endoplasmic reticulum)

11424. YOR254C_GPImisfoldII (YOR254C_ERAD5B)
   YOR254C_misf_G3 => YOR254C_misf_G4  (endoplasmic reticulum)

11425. YOR254C sec Cue1p Ubc6p Ubc7p Hrd1p Hrd3p Der1p complex (YOR254C_ERADM_sec_Cue1p_Ubc6p_Ubc7p_Hrd1p_Hrd3p_Der1p_complex)
   YOR254C_misf_G4 => YOR254C_misf_G5  (endoplasmic reticulum)

11426. YOR254C_ERADM2_sec_Cue1p_Ubc6p_Ubc7p_Doa10p_complex
   YOR254C_misf_G4 => YOR254C_misf_G5  (endoplasmic reticulum)

11427. YOR254C_cycle_accumulation
   YOR254C_misf => YOR254C_misf2  (endoplasmic reticulum)

11428. YOR254C cycle accumulation sec acc kar2p complex (YOR254C_cycle_accumulation_sec_acc_Kar2p_complex)
   170 H2O + 170 ATP + YOR254C_misf2 => 170 H+ + 170 phosphate + 170 ADP + YOR254C_misfolding_acc  (endoplasmic reticulum)

11429. YOR254C ERAD sec Dsk2p Rad23p Uba1p complex (YOR254C_ERAD7C_sec_Dsk2p_Rad23p_Uba1p_complex)
   YOR254C_misf_G6 => YOR254C_misfolding  (cytoplasm)

11430. YOR254C_degradation_misfolding_c
   YOR254C_misfolding => YOR254C_subunit  (cytoplasm)

11431. r_YOR254C_subunit_degradation
   834 H2O + 834 ATP + YOR254C_subunit => 834 H+ + 834 phosphate + 41 L-glutamate + 9 L-methionine + 33 L-alanine + 24 L-glutamine + 834 ADP + 54 L-aspartate + 27 L-glycine + 23 L-arginine + 30 L-asparagine + 47 L-serine + 7 L-cysteine + 13 L-histidine + 50 L-isoleucine + 34 L-proline + 40 L-threonine + 7 L-tryptophan + 19 L-tyrosine + 62 L-leucine + 52 L-lysine + 34 L-phenylalanine + 37 L-valine  (cytoplasm)

11432. YOR254C_COPII_TransM_ERGL1B_sec_Sec12p_Sar1p_Sec23p_Sec24p_Bet1p_Bos1p_complex Pre budding complex forming for soluble proteins (YOR254C_COPII_TransM_ERGL1B_sec_Sec12p_Sar1p_Sec23p_Sec24p_Bet1p_Bos1p_complex)
   H2O + GTP + YOR254C => H+ + phosphate + GDP + YOR254C_COP_coated  (endoplasmic reticulum)

11433. YOR254C Mature (YOR254C_Mature)
   YOR254C => YOR254C_mature  (Golgi)

11434. YPL010W ERAD misfold sec Kar2p complex (YPL010W_misfold_ERAD_sec_Kar2p_complex)
   5 H2O + 5 ATP + YPL010W => 5 H+ + 5 phosphate + 5 ADP + YPL010W_misf  (endoplasmic reticulum)

11435. YPL010W_ERAD2B
   YPL010W_misf => YPL010W_misf_G1  (endoplasmic reticulum)

11436. YPL010W_ER no real function3 (YPL010W_ERAD3B)
   YPL010W_misf_G1 => YPL010W_misf_G2  (endoplasmic reticulum)

11437. YPL010W_ER no real function4 (YPL010W_ERAD4B)
   YPL010W_misf_G2 => YPL010W_misf_G3  (endoplasmic reticulum)

11438. YPL010W_GPImisfoldII (YPL010W_ERAD5B)
   YPL010W_misf_G3 => YPL010W_misf_G4  (endoplasmic reticulum)

11439. YPL010W_Survaliancecplx formation of misfoled protein_Yos9p_Hrd3p_Hrd1p_Usa1p_Der1p (YPL010W_ERADL_sec_Cue1p_Ubc6p_Ubc7p_Yos9p_Hrd1p_Hrd3p_Der1p_Usa1p_complex)
   YPL010W_misf_G4 => YPL010W_misf_G5  (endoplasmic reticulum)

11440. YPL010W_cycle_accumulation
   YPL010W_misf => YPL010W_misf2  (endoplasmic reticulum)

11441. YPL010W cycle accumulation sec acc kar2p complex (YPL010W_cycle_accumulation_sec_acc_Kar2p_complex)
   50 H2O + 50 ATP + YPL010W_misf2 => 50 H+ + 50 phosphate + 50 ADP + YPL010W_misfolding_acc  (endoplasmic reticulum)

11442. YPL010W ERAD sec Dsk2p Rad23p Uba1p complex (YPL010W_ERAD7C_sec_Dsk2p_Rad23p_Uba1p_complex)
   YPL010W_misf_G6 => YPL010W_misfolding  (cytoplasm)

11443. YPL010W_degradation_misfolding_c
   YPL010W_misfolding => YPL010W_subunit  (cytoplasm)

11444. r_YPL010W_subunit_degradation
   245 H2O + 245 ATP + YPL010W_subunit => 245 H+ + 245 phosphate + 15 L-glutamate + 5 L-methionine + 10 L-alanine + 15 L-glutamine + 245 ADP + 13 L-aspartate + 10 L-glycine + 6 L-arginine + 8 L-asparagine + 13 L-serine + 4 L-histidine + 15 L-isoleucine + 5 L-proline + 7 L-threonine + L-tryptophan + 9 L-tyrosine + 24 L-leucine + 14 L-lysine + 7 L-phenylalanine + 9 L-valine  (cytoplasm)

11445. YPL010W_s_COPII_normal_ERGL1A_sec_Sec12p_Sar1p_Sec23p_Sec24p_Erv29p_Bet1p_Bos1p_complex Pre budding complex forming for soluble proteins (YPL010W_COPII_normal_ERGL1A_sec_Sec12p_Sar1p_Sec23p_Sec24p_Erv29p_Bet1p_Bos1p_complex)
   H2O + GTP + YPL010W => H+ + phosphate + GDP + YPL010W_COP_coated  (endoplasmic reticulum)

11446. YPL010W Mature (YPL010W_Mature)
   YPL010W => YPL010W_mature  (Golgi)

11447. YPL010W mature transportFromGolgiToOthercompartment (YPL010W_transportFromGolgiToOthercompartment)
   YPL010W_mature => YPL010W_folding  (Golgi)

11448. YPL050C ERAD misfold sec Kar2p complex (YPL050C_misfold_ERAD_sec_Kar2p_complex)
   10 H2O + 10 ATP + YPL050C => 10 H+ + 10 phosphate + 10 ADP + YPL050C_misf  (endoplasmic reticulum)

11449. YPL050C_ERAD2B
   YPL050C_misf => YPL050C_misf_G1  (endoplasmic reticulum)

11450. YPL050C_ER no real function3 (YPL050C_ERAD3B)
   YPL050C_misf_G1 => YPL050C_misf_G2  (endoplasmic reticulum)

11451. YPL050C_ER no real function4 (YPL050C_ERAD4B)
   YPL050C_misf_G2 => YPL050C_misf_G3  (endoplasmic reticulum)

11452. YPL050C_GPImisfoldII (YPL050C_ERAD5B)
   YPL050C_misf_G3 => YPL050C_misf_G4  (endoplasmic reticulum)

11453. YPL050C sec Cue1p Ubc6p Ubc7p Hrd1p Hrd3p Der1p complex (YPL050C_ERADM_sec_Cue1p_Ubc6p_Ubc7p_Hrd1p_Hrd3p_Der1p_complex)
   YPL050C_misf_G4 => YPL050C_misf_G5  (endoplasmic reticulum)

11454. YPL050C_ERADM2_sec_Cue1p_Ubc6p_Ubc7p_Doa10p_complex
   YPL050C_misf_G4 => YPL050C_misf_G5  (endoplasmic reticulum)

11455. YPL050C_cycle_accumulation
   YPL050C_misf => YPL050C_misf2  (endoplasmic reticulum)

11456. YPL050C cycle accumulation sec acc kar2p complex (YPL050C_cycle_accumulation_sec_acc_Kar2p_complex)
   100 H2O + 100 ATP + YPL050C_misf2 => 100 H+ + 100 phosphate + 100 ADP + YPL050C_misfolding_acc  (endoplasmic reticulum)

11457. YPL050C ERAD sec Dsk2p Rad23p Uba1p complex (YPL050C_ERAD7C_sec_Dsk2p_Rad23p_Uba1p_complex)
   YPL050C_misf_G6 => YPL050C_misfolding  (cytoplasm)

11458. YPL050C_degradation_misfolding_c
   YPL050C_misfolding => YPL050C_subunit  (cytoplasm)

11459. r_YPL050C_subunit_degradation
   486 H2O + 486 ATP + YPL050C_subunit => 486 H+ + 486 phosphate + 29 L-glutamate + 11 L-methionine + 27 L-alanine + 18 L-glutamine + 486 ADP + 21 L-aspartate + 19 L-glycine + 14 L-arginine + 19 L-asparagine + 16 L-serine + L-cysteine + 16 L-histidine + 28 L-isoleucine + 16 L-proline + 19 L-threonine + 6 L-tryptophan + 18 L-tyrosine + 36 L-leucine + 28 L-lysine + 20 L-phenylalanine + 13 L-valine  (cytoplasm)

11460. YPL050C_COPII_TransM_ERGL1B_sec_Sec12p_Sar1p_Sec23p_Sec24p_Bet1p_Bos1p_complex Pre budding complex forming for soluble proteins (YPL050C_COPII_TransM_ERGL1B_sec_Sec12p_Sar1p_Sec23p_Sec24p_Bet1p_Bos1p_complex)
   H2O + GTP + YPL050C => H+ + phosphate + GDP + YPL050C_COP_coated  (endoplasmic reticulum)

11461. YPL050C Mature (YPL050C_Mature)
   YPL050C => YPL050C_mature  (Golgi)

11462. YPL085W ERAD misfold sec Kar2p complex (YPL085W_misfold_ERAD_sec_Kar2p_complex)
   55 H2O + 55 ATP + YPL085W => 55 H+ + 55 phosphate + 55 ADP + YPL085W_misf  (endoplasmic reticulum)

11463. YPL085W_ERAD2B
   YPL085W_misf => YPL085W_misf_G1  (endoplasmic reticulum)

11464. YPL085W_ER no real function3 (YPL085W_ERAD3B)
   YPL085W_misf_G1 => YPL085W_misf_G2  (endoplasmic reticulum)

11465. YPL085W_ER no real function4 (YPL085W_ERAD4B)
   YPL085W_misf_G2 => YPL085W_misf_G3  (endoplasmic reticulum)

11466. YPL085W_GPImisfoldII (YPL085W_ERAD5B)
   YPL085W_misf_G3 => YPL085W_misf_G4  (endoplasmic reticulum)

11467. YPL085W_Survaliancecplx formation of misfoled protein_Yos9p_Hrd3p_Hrd1p_Usa1p_Der1p (YPL085W_ERADL_sec_Cue1p_Ubc6p_Ubc7p_Yos9p_Hrd1p_Hrd3p_Der1p_Usa1p_complex)
   YPL085W_misf_G4 => YPL085W_misf_G5  (endoplasmic reticulum)

11468. YPL085W_cycle_accumulation
   YPL085W_misf => YPL085W_misf2  (endoplasmic reticulum)

11469. YPL085W cycle accumulation sec acc kar2p complex (YPL085W_cycle_accumulation_sec_acc_Kar2p_complex)
   550 H2O + 550 ATP + YPL085W_misf2 => 550 H+ + 550 phosphate + 550 ADP + YPL085W_misfolding_acc  (endoplasmic reticulum)

11470. YPL085W ERAD sec Dsk2p Rad23p Uba1p complex (YPL085W_ERAD7C_sec_Dsk2p_Rad23p_Uba1p_complex)
   YPL085W_misf_G6 => YPL085W_misfolding  (cytoplasm)

11471. YPL085W_degradation_misfolding_c
   YPL085W_misfolding => YPL085W_subunit  (cytoplasm)

11472. r_YPL085W_subunit_degradation
   2853 H2O + 2853 ATP + YPL085W_subunit => 2853 H+ + 2853 phosphate + 158 L-glutamate + 35 L-methionine + 141 L-alanine + 113 L-glutamine + 2853 ADP + 135 L-aspartate + 95 L-glycine + 58 L-arginine + 168 L-asparagine + 249 L-serine + 3 L-cysteine + 48 L-histidine + 116 L-isoleucine + 175 L-proline + 141 L-threonine + 16 L-tryptophan + 54 L-tyrosine + 155 L-leucine + 162 L-lysine + 59 L-phenylalanine + 115 L-valine  (cytoplasm)

11473. YPL085W_s_COPII_normal_ERGL1A_sec_Sec12p_Sar1p_Sec23p_Sec24p_Erv29p_Bet1p_Bos1p_complex Pre budding complex forming for soluble proteins (YPL085W_COPII_normal_ERGL1A_sec_Sec12p_Sar1p_Sec23p_Sec24p_Erv29p_Bet1p_Bos1p_complex)
   H2O + GTP + YPL085W => H+ + phosphate + GDP + YPL085W_COP_coated  (endoplasmic reticulum)

11474. YPL085W Mature (YPL085W_Mature)
   YPL085W => YPL085W_mature  (Golgi)

11475. YPL094C ERAD misfold sec Kar2p complex (YPL094C_misfold_ERAD_sec_Kar2p_complex)
   7 H2O + 7 ATP + YPL094C => 7 H+ + 7 phosphate + 7 ADP + YPL094C_misf  (endoplasmic reticulum)

11476. YPL094C_ERAD2B
   YPL094C_misf => YPL094C_misf_G1  (endoplasmic reticulum)

11477. YPL094C_ER no real function3 (YPL094C_ERAD3B)
   YPL094C_misf_G1 => YPL094C_misf_G2  (endoplasmic reticulum)

11478. YPL094C_ER no real function4 (YPL094C_ERAD4B)
   YPL094C_misf_G2 => YPL094C_misf_G3  (endoplasmic reticulum)

11479. YPL094C_GPImisfoldII (YPL094C_ERAD5B)
   YPL094C_misf_G3 => YPL094C_misf_G4  (endoplasmic reticulum)

11480. YPL094C sec Cue1p Ubc6p Ubc7p Hrd1p Hrd3p Der1p complex (YPL094C_ERADM_sec_Cue1p_Ubc6p_Ubc7p_Hrd1p_Hrd3p_Der1p_complex)
   YPL094C_misf_G4 => YPL094C_misf_G5  (endoplasmic reticulum)

11481. YPL094C_ERADM2_sec_Cue1p_Ubc6p_Ubc7p_Doa10p_complex
   YPL094C_misf_G4 => YPL094C_misf_G5  (endoplasmic reticulum)

11482. YPL094C_cycle_accumulation
   YPL094C_misf => YPL094C_misf2  (endoplasmic reticulum)

11483. YPL094C cycle accumulation sec acc kar2p complex (YPL094C_cycle_accumulation_sec_acc_Kar2p_complex)
   70 H2O + 70 ATP + YPL094C_misf2 => 70 H+ + 70 phosphate + 70 ADP + YPL094C_misfolding_acc  (endoplasmic reticulum)

11484. YPL094C ERAD sec Dsk2p Rad23p Uba1p complex (YPL094C_ERAD7C_sec_Dsk2p_Rad23p_Uba1p_complex)
   YPL094C_misf_G6 => YPL094C_misfolding  (cytoplasm)

11485. YPL094C_degradation_misfolding_c
   YPL094C_misfolding => YPL094C_subunit  (cytoplasm)

11486. r_YPL094C_subunit_degradation
   356 H2O + 356 ATP + YPL094C_subunit => 356 H+ + 356 phosphate + 16 L-glutamate + 6 L-methionine + 21 L-alanine + 12 L-glutamine + 356 ADP + 8 L-aspartate + 17 L-glycine + 14 L-arginine + 12 L-asparagine + 19 L-serine + 3 L-cysteine + 5 L-histidine + 19 L-isoleucine + 12 L-proline + 6 L-threonine + 3 L-tryptophan + 15 L-tyrosine + 26 L-leucine + 29 L-lysine + 15 L-phenylalanine + 17 L-valine  (cytoplasm)

11487. YPL094C_COPII_TransM_ERGL1B_sec_Sec12p_Sar1p_Sec23p_Sec24p_Bet1p_Bos1p_complex Pre budding complex forming for soluble proteins (YPL094C_COPII_TransM_ERGL1B_sec_Sec12p_Sar1p_Sec23p_Sec24p_Bet1p_Bos1p_complex)
   H2O + GTP + YPL094C => H+ + phosphate + GDP + YPL094C_COP_coated  (endoplasmic reticulum)

11488. YPL094C Mature (YPL094C_Mature)
   YPL094C => YPL094C_mature  (Golgi)

11489. YPL210C ERAD misfold sec Kar2p complex (YPL210C_misfold_ERAD_sec_Kar2p_complex)
   16 H2O + 16 ATP + YPL210C => 16 H+ + 16 phosphate + 16 ADP + YPL210C_misf  (endoplasmic reticulum)

11490. YPL210C_ERAD2B
   YPL210C_misf => YPL210C_misf_G1  (endoplasmic reticulum)

11491. YPL210C_ER no real function3 (YPL210C_ERAD3B)
   YPL210C_misf_G1 => YPL210C_misf_G2  (endoplasmic reticulum)

11492. YPL210C_ER no real function4 (YPL210C_ERAD4B)
   YPL210C_misf_G2 => YPL210C_misf_G3  (endoplasmic reticulum)

11493. YPL210C_GPImisfoldII (YPL210C_ERAD5B)
   YPL210C_misf_G3 => YPL210C_misf_G4  (endoplasmic reticulum)

11494. YPL210C_Survaliancecplx formation of misfoled protein_Yos9p_Hrd3p_Hrd1p_Usa1p_Der1p (YPL210C_ERADL_sec_Cue1p_Ubc6p_Ubc7p_Yos9p_Hrd1p_Hrd3p_Der1p_Usa1p_complex)
   YPL210C_misf_G4 => YPL210C_misf_G5  (endoplasmic reticulum)

11495. YPL210C_cycle_accumulation
   YPL210C_misf => YPL210C_misf2  (endoplasmic reticulum)

11496. YPL210C cycle accumulation sec acc kar2p complex (YPL210C_cycle_accumulation_sec_acc_Kar2p_complex)
   160 H2O + 160 ATP + YPL210C_misf2 => 160 H+ + 160 phosphate + 160 ADP + YPL210C_misfolding_acc  (endoplasmic reticulum)

11497. YPL210C ERAD sec Dsk2p Rad23p Uba1p complex (YPL210C_ERAD7C_sec_Dsk2p_Rad23p_Uba1p_complex)
   YPL210C_misf_G6 => YPL210C_misfolding  (cytoplasm)

11498. YPL210C_degradation_misfolding_c
   YPL210C_misfolding => YPL210C_subunit  (cytoplasm)

11499. r_YPL210C_subunit_degradation
   804 H2O + 804 ATP + YPL210C_subunit => 804 H+ + 804 phosphate + 38 L-glutamate + 8 L-methionine + 28 L-alanine + 35 L-glutamine + 804 ADP + 35 L-aspartate + 27 L-glycine + 27 L-arginine + 37 L-asparagine + 48 L-serine + 7 L-cysteine + 11 L-histidine + 38 L-isoleucine + 14 L-proline + 28 L-threonine + 5 L-tryptophan + 20 L-tyrosine + 79 L-leucine + 75 L-lysine + 26 L-phenylalanine + 34 L-valine  (cytoplasm)

11500. YPL210C_s_COPII_normal_ERGL1A_sec_Sec12p_Sar1p_Sec23p_Sec24p_Erv29p_Bet1p_Bos1p_complex Pre budding complex forming for soluble proteins (YPL210C_COPII_normal_ERGL1A_sec_Sec12p_Sar1p_Sec23p_Sec24p_Erv29p_Bet1p_Bos1p_complex)
   H2O + GTP + YPL210C => H+ + phosphate + GDP + YPL210C_COP_coated  (endoplasmic reticulum)

11501. YPL210C Mature (YPL210C_Mature)
   YPL210C => YPL210C_mature  (Golgi)

11502. YPL210C_mature_GLER3_final demand (YPL210C_GLER3_Final_demand)
   YPL210C_mature => YPL210C_folding  (endoplasmic reticulum)

11503. YPL218W ERAD misfold sec Kar2p complex (YPL218W_misfold_ERAD_sec_Kar2p_complex)
   5 H2O + 5 ATP + YPL218W => 5 H+ + 5 phosphate + 5 ADP + YPL218W_misf  (endoplasmic reticulum)

11504. YPL218W_ERAD2B
   YPL218W_misf => YPL218W_misf_G1  (endoplasmic reticulum)

11505. YPL218W_ER no real function3 (YPL218W_ERAD3B)
   YPL218W_misf_G1 => YPL218W_misf_G2  (endoplasmic reticulum)

11506. YPL218W_ER no real function4 (YPL218W_ERAD4B)
   YPL218W_misf_G2 => YPL218W_misf_G3  (endoplasmic reticulum)

11507. YPL218W_GPImisfoldII (YPL218W_ERAD5B)
   YPL218W_misf_G3 => YPL218W_misf_G4  (endoplasmic reticulum)

11508. YPL218W_Survaliancecplx formation of misfoled protein_Yos9p_Hrd3p_Hrd1p_Usa1p_Der1p (YPL218W_ERADL_sec_Cue1p_Ubc6p_Ubc7p_Yos9p_Hrd1p_Hrd3p_Der1p_Usa1p_complex)
   YPL218W_misf_G4 => YPL218W_misf_G5  (endoplasmic reticulum)

11509. YPL218W_cycle_accumulation
   YPL218W_misf => YPL218W_misf2  (endoplasmic reticulum)

11510. YPL218W cycle accumulation sec acc kar2p complex (YPL218W_cycle_accumulation_sec_acc_Kar2p_complex)
   50 H2O + 50 ATP + YPL218W_misf2 => 50 H+ + 50 phosphate + 50 ADP + YPL218W_misfolding_acc  (endoplasmic reticulum)

11511. YPL218W ERAD sec Dsk2p Rad23p Uba1p complex (YPL218W_ERAD7C_sec_Dsk2p_Rad23p_Uba1p_complex)
   YPL218W_misf_G6 => YPL218W_misfolding  (cytoplasm)

11512. YPL218W_degradation_misfolding_c
   YPL218W_misfolding => YPL218W_subunit  (cytoplasm)

11513. r_YPL218W_subunit_degradation
   219 H2O + 219 ATP + YPL218W_subunit => 219 H+ + 219 phosphate + 12 L-glutamate + 4 L-methionine + 14 L-alanine + 6 L-glutamine + 219 ADP + 10 L-aspartate + 12 L-glycine + 9 L-arginine + 9 L-asparagine + 6 L-serine + L-cysteine + 4 L-histidine + 9 L-isoleucine + 7 L-proline + 9 L-threonine + 3 L-tryptophan + 3 L-tyrosine + 23 L-leucine + 8 L-lysine + 10 L-phenylalanine + 11 L-valine  (cytoplasm)

11514. YPL218W_s_COPII_normal_ERGL1A_sec_Sec12p_Sar1p_Sec23p_Sec24p_Erv29p_Bet1p_Bos1p_complex Pre budding complex forming for soluble proteins (YPL218W_COPII_normal_ERGL1A_sec_Sec12p_Sar1p_Sec23p_Sec24p_Erv29p_Bet1p_Bos1p_complex)
   H2O + GTP + YPL218W => H+ + phosphate + GDP + YPL218W_COP_coated  (endoplasmic reticulum)

11515. YPL218W Mature (YPL218W_Mature)
   YPL218W => YPL218W_mature  (Golgi)

11516. YPL243W folding into n (YPL243W_folding_n)
   YPL243W_peptide => YPL243W_folding  (nucleus)

11517. YPL243W Misfolding (YPL243W_misfold_n)
   YPL243W_folding => YPL243W_misfolding  (nucleus)

11518. YPL243W Misfolding (YPL243W_degradation_misfolding_n)
   YPL243W_misfolding => YPL243W_subunit  (nucleus)

11519. YPR029C ERAD misfold sec Kar2p complex (YPR029C_misfold_ERAD_sec_Kar2p_complex)
   21 H2O + 21 ATP + YPR029C => 21 H+ + 21 phosphate + 21 ADP + YPR029C_misf  (endoplasmic reticulum)

11520. YPR029C_ERAD2B
   YPR029C_misf => YPR029C_misf_G1  (endoplasmic reticulum)

11521. YPR029C_ER no real function3 (YPR029C_ERAD3B)
   YPR029C_misf_G1 => YPR029C_misf_G2  (endoplasmic reticulum)

11522. YPR029C_ER no real function4 (YPR029C_ERAD4B)
   YPR029C_misf_G2 => YPR029C_misf_G3  (endoplasmic reticulum)

11523. YPR029C_GPImisfoldII (YPR029C_ERAD5B)
   YPR029C_misf_G3 => YPR029C_misf_G4  (endoplasmic reticulum)

11524. YPR029C_Survaliancecplx formation of misfoled protein_Yos9p_Hrd3p_Hrd1p_Usa1p_Der1p (YPR029C_ERADL_sec_Cue1p_Ubc6p_Ubc7p_Yos9p_Hrd1p_Hrd3p_Der1p_Usa1p_complex)
   YPR029C_misf_G4 => YPR029C_misf_G5  (endoplasmic reticulum)

11525. YPR029C_cycle_accumulation
   YPR029C_misf => YPR029C_misf2  (endoplasmic reticulum)

11526. YPR029C cycle accumulation sec acc kar2p complex (YPR029C_cycle_accumulation_sec_acc_Kar2p_complex)
   210 H2O + 210 ATP + YPR029C_misf2 => 210 H+ + 210 phosphate + 210 ADP + YPR029C_misfolding_acc  (endoplasmic reticulum)

11527. YPR029C ERAD sec Dsk2p Rad23p Uba1p complex (YPR029C_ERAD7C_sec_Dsk2p_Rad23p_Uba1p_complex)
   YPR029C_misf_G6 => YPR029C_misfolding  (cytoplasm)

11528. YPR029C_degradation_misfolding_c
   YPR029C_misfolding => YPR029C_subunit  (cytoplasm)

11529. r_YPR029C_subunit_degradation
   1081 H2O + 1081 ATP + YPR029C_subunit => 1081 H+ + 1081 phosphate + 50 L-glutamate + 9 L-methionine + 42 L-alanine + 29 L-glutamine + 1081 ADP + 64 L-aspartate + 33 L-glycine + 24 L-arginine + 58 L-asparagine + 75 L-serine + 9 L-cysteine + 15 L-histidine + 76 L-isoleucine + 18 L-proline + 44 L-threonine + 3 L-tryptophan + 24 L-tyrosine + 124 L-leucine + 67 L-lysine + 32 L-phenylalanine + 37 L-valine  (cytoplasm)

11530. YPR029C_s_COPII_normal_ERGL1A_sec_Sec12p_Sar1p_Sec23p_Sec24p_Erv29p_Bet1p_Bos1p_complex Pre budding complex forming for soluble proteins (YPR029C_COPII_normal_ERGL1A_sec_Sec12p_Sar1p_Sec23p_Sec24p_Erv29p_Bet1p_Bos1p_complex)
   H2O + GTP + YPR029C => H+ + phosphate + GDP + YPR029C_COP_coated  (endoplasmic reticulum)

11531. YPR029C Mature (YPR029C_Mature)
   YPR029C => YPR029C_mature  (Golgi)

11532. YPR029C mature transportFromGolgiToOthercompartment (YPR029C_transportFromGolgiToOthercompartment)
   YPR029C_mature => YPR029C_folding  (Golgi)

11533. YPR037C_DSB_PDI_BIP_NEFS_complex Formation of folding complex with Kar2ATP and disulfide bond formation (YPR037C_DSB_sec_BIP_NEFS_complex)
   4.925 H2O + 4.925 ATP + YPR037C => 4.925 H+ + 4.925 phosphate + 4.925 ADP + YPR037C_Kar2ATPcplx  (endoplasmic reticulum)

11534. YPR037C DSB ERAD sec Dsk2p Rad23p Uba1p complex (YPR037C_ERAD7C_sec_Dsk2p_Rad23p_Uba1p_complex)
   YPR037C_DSB_misf_G6 => YPR037C_misfolding  (cytoplasm)

11535. YPR037C_degradation_misfolding_c
   YPR037C_misfolding => YPR037C_subunit  (cytoplasm)

11536. r_YPR037C_subunit_degradation
   227 H2O + 227 ATP + YPR037C_subunit => 227 H+ + 227 phosphate + 17 L-glutamate + 5 L-methionine + 14 L-alanine + 4 L-glutamine + 227 ADP + 11 L-aspartate + 11 L-glycine + 6 L-arginine + 4 L-asparagine + 11 L-serine + 6 L-cysteine + 6 L-histidine + 10 L-isoleucine + 7 L-proline + 8 L-threonine + 3 L-tryptophan + 8 L-tyrosine + 14 L-leucine + 18 L-lysine + 6 L-phenylalanine + 7 L-valine  (cytoplasm)

11537. YPR037C_DSB Mature (YPR037C_Mature)
   YPR037C_DSB => YPR037C_DSB_mature  (Golgi)

11538. YPR173C ERAD misfold sec Kar2p complex (YPR173C_misfold_ERAD_sec_Kar2p_complex)
   11 H2O + 11 ATP + YPR173C => 11 H+ + 11 phosphate + 11 ADP + YPR173C_misf  (endoplasmic reticulum)

11539. YPR173C_ERAD2B
   YPR173C_misf => YPR173C_misf_G1  (endoplasmic reticulum)

11540. YPR173C_ER no real function3 (YPR173C_ERAD3B)
   YPR173C_misf_G1 => YPR173C_misf_G2  (endoplasmic reticulum)

11541. YPR173C_ER no real function4 (YPR173C_ERAD4B)
   YPR173C_misf_G2 => YPR173C_misf_G3  (endoplasmic reticulum)

11542. YPR173C_GPImisfoldII (YPR173C_ERAD5B)
   YPR173C_misf_G3 => YPR173C_misf_G4  (endoplasmic reticulum)